One subsystem of Path2Models BMID000000141534, a genome-scale metabolic model of Desulfobulbus propionicus (strain ATCC 33891 / DSM 2032 / 1pr3): 27 reactions and 42 genes.
The model assigns no subsystems; reactions are grouped by the KEGG pathway of their KEGG reaction, so a group may be only a fragment of its pathway. Arrows are two-way because the pipeline did not curate directions.

- H2O + GDP-4-dehydro-6-deoxy-alpha-D-mannose(2-) ⇌ GDP-alpha-D-mannose in the intracellular. GDP-mannose 4,6-hydro-lyase (GDP-4-dehydro-6-deoxy-D-mannose-forming) (EC 4.2.1.47), encoded by Despr_0532 or MetaCyc_GH80_542_MONOMER.
- H(+) + GTP + alpha-D-mannose 1-phosphate(2-) ⇌ diphosphate(3-) + GDP-alpha-D-mannose in the intracellular. GTP:alpha-D-mannose-1-phosphate guanylyltransferase (EC 2.7.7.13), encoded by Despr_0543 or Despr_1028.
- H(+) + GDP-alpha-D-mannose + phosphate ⇌ H(+) + GDP(2-) + alpha-D-mannose 1-phosphate(2-) in the intracellular. GDP:D-mannose-1-phosphate guanylyltransferase (EC 2.7.7.22), encoded by Despr_0543 or Despr_1028 or MetaCyc_GH80_553_MONOMER.
- alpha-D-mannose 1-phosphate(2-) ⇌ D-mannopyranose 6-phosphate(2-) in the intracellular. D-mannose 6-phosphate 1,6-phosphomutase (EC 5.4.2.8), encoded by Despr_0368 or Despr_0542 or Despr_2814 or MetaCyc_GH80_371_MONOMER or MetaCyc_GH80_552_MONOMER.
- H(+) + diphosphate(3-) + UDP-D-glucose(2-) ⇌ H(+) + UTP (3-) + alpha-D-glucose 1-phosphate(2-) in the intracellular. UTP:alpha-D-glucose-1-phosphate uridylyltransferase (EC 2.7.7.9), encoded by Despr_1610 or MetaCyc_GH80_1636_MONOMER.
- alpha-D-glucose 6-phosphate(2-) ⇌ alpha-D-glucose 1-phosphate(2-) in the intracellular. alpha-D-Glucose 1-phosphate 1,6-phosphomutase (EC 5.4.2.10, 5.4.2.2, 5.4.2.5, 5.4.2.6, 5.4.2.8), encoded by Despr_0542 or MetaCyc_GH80_2863_MONOMER.
- alpha-D-galactose 1-phosphate(2-) + UDP-D-glucose(2-) ⇌ alpha-D-glucose 1-phosphate(2-) + UDP-alpha-D-galactose in the intracellular. UDP-glucose:alpha-D-galactose-1-phosphate uridylyltransferase (EC 2.7.7.12), encoded by Despr_1971 or MetaCyc_GH80_2000_MONOMER.
- H(+) + ATP + alpha-D-glucose 1-phosphate(2-) ⇌ diphosphate(3-) + ADP-D-glucose in the intracellular. ATP:alpha-D-glucose-1-phosphate adenylyltransferase (EC 2.7.7.27), encoded by Despr_0089 or Despr_0090 or MetaCyc_GH80_91_MONOMER.
- H(+) + diphosphate(3-) + UDP-N-acetyl-alpha-D-glucosamine(2-) ⇌ H(+) + UTP (3-) + N-acetyl-alpha-D-glucosamine 1-phosphate(2-) in the intracellular. UTP:N-acetyl-alpha-D-glucosamine-1-phosphate uridylyltransferase (EC 2.7.7.23), encoded by Despr_2603 or MetaCyc_GH80_2648_MONOMER.
- H(+) + CoA + N-acetyl-alpha-D-glucosamine 1-phosphate(2-) ⇌ acetyl-CoA(4-) + alpha-D-glucosamine 1-phosphate(1-) in the intracellular. Acetyl-CoA:D-glucosamine-1-phosphate N-acetyltransferase (EC 2.3.1.157), encoded by Despr_2603 or MetaCyc_GH80_2648_MONOMER.
- alpha-D-glucosamine 1-phosphate(1-) ⇌ 2-ammonio-2-deoxy-D-glucopyranose 6-phosphate(1-) in the intracellular. D-Glucosamine 1-phosphate 1,6-phosphomutase (EC 5.4.2.10, 5.4.2.2), encoded by Despr_1051 or MetaCyc_GH80_1070_MONOMER.
- L-glutamine zwitterion + beta-D-fructofuranose 6-phosphate(2-) ⇌ 2-ammonio-2-deoxy-D-glucopyranose 6-phosphate(1-) + L-glutamate in the intracellular. L-glutamine:D-fructose-6-phosphate isomerase (deaminating) (EC 2.6.1.16), encoded by Despr_1319 or Despr_1959 or Despr_3199 or MetaCyc_GH80_1339_MONOMER.
- H2O + 2-ammonio-2-deoxy-D-glucopyranose 6-phosphate(1-) ⇌ NH4(+) + beta-D-fructofuranose 6-phosphate(2-) in the intracellular. D-glucosamine-6-phosphate aminohydrolase (ketol isomerizing) (EC 3.5.99.6), encoded by Despr_1959 or Despr_3199 or Despr_1319.
- beta-D-fructofuranose 6-phosphate(2-) ⇌ alpha-D-glucose 6-phosphate(2-) in the intracellular. alpha-D-Glucose 6-phosphate ketol-isomerase (EC 5.3.1.9), encoded by Despr_2939 or MetaCyc_GH80_2989_MONOMER.
- H(+) + alpha-D-glucose 6-phosphate(2-) + ADP ⇌ ATP + alpha-D-glucose in the intracellular. ATP:alpha-D-glucose 6-phosphotransferase (EC 2.7.1.1, 2.7.1.2), encoded by Despr_0048.
- an oligophosphate + alpha-D-glucose ⇌ an oligophosphate + alpha-D-glucose 6-phosphate(2-) in the intracellular. Polyphosphate:D-glucose 6-phosphotransferase (EC 2.7.1.63), encoded by Despr_0048.
- H(+) + diphosphate(3-) + UDP-alpha-D-galactose ⇌ H(+) + UTP (3-) + alpha-D-galactose 1-phosphate(2-) in the intracellular. UTP:alpha-D-galactose-1-phosphate uridylyltransferase (EC 2.7.7.10), encoded by Despr_1971.
- UDP-D-glucose(2-) ⇌ UDP-alpha-D-galactose in the intracellular. UDP-glucose 4-epimerase (EC 5.1.3.2), encoded by Despr_2625 or MetaCyc_GH80_2670_MONOMER.
- UDP-alpha-D-galacturonate ⇌ UDP-alpha-D-glucuronate(3-) in the intracellular. UDP-glucuronate 4-epimerase (EC 5.1.3.6), encoded by Despr_2467.
- H2O + UDP-D-glucose(2-) + 2 NAD(+) ⇌ 3 H(+) + 2 NADH(2-) + UDP-alpha-D-glucuronate(3-) in the intracellular. UDP-glucose:NAD+ 6-oxidoreductase (EC 1.1.1.22), encoded by Despr_2195 or MetaCyc_GH80_2226_MONOMER.
- H(+) + NADH(2-) + UDP-N-acetyl-3-O-(1-carboxylatovinyl)-alpha-D-glucosamine ⇌ UDP-N-acetyl-alpha-D-muramate + NAD(+) in the intracellular. UDP-N-acetylmuramate:NADP+ oxidoreductase (EC 1.1.1.158), encoded by Despr_0696.
- H2O + 2 NAD(+) + UDP-N-acetyl-alpha-D-galactosamine ⇌ 2 H(+) + H(+) + 2 NADH(2-) + UDP-N-2-acetamido-2-deoxy-alpha-D-glucuronate in the intracellular. R06894 (EC 1.1.1.-), encoded by Despr_1361.
- H(+) + UDP-N-acetyl-3-O-(1-carboxylatovinyl)-alpha-D-glucosamine + NADPH ⇌ NADP(+) + UDP-N-acetyl-alpha-D-muramate in the intracellular. UDP-N-acetylmuramate:NADP+ oxidoreductase (EC 1.1.1.158), encoded by Despr_0696 or MetaCyc_GH80_707_MONOMER.
- UDP-alpha-D-glucuronate(3-) ⇌ UDP-L-iduronate(3-) in the intracellular. UDP-glucuronate 5'-epimerase (EC 5.1.3.12), encoded by MetaCyc_GH80_2505_MONOMER.
- UDP-N-acetyl-alpha-D-glucosamine(2-) ⇌ UDP-N-acetyl-alpha-D-galactosamine in the intracellular. UDP-N-acetyl-D-glucosamine 4-epimerase (EC 5.1.3.2, 5.1.3.7), encoded by Despr_0720.
- UDP-N-acetyl-alpha-D-glucosamine(2-) + phosphoenolpyruvate ⇌ UDP-N-acetyl-3-O-(1-carboxylatovinyl)-alpha-D-glucosamine + phosphate in the intracellular. Phosphoenolpyruvate:UDP-N-acetyl-D-glucosamine 1-carboxyvinyl-transferase (EC 2.5.1.7), encoded by Despr_2473 or MetaCyc_GH80_2511_MONOMER.
- N,N'-diacetylchitobiose + H2O ⇌ 2 N-acetyl-D-glucosamine in the intracellular. chitobiose N-acetylglucosaminohydrolase (EC 3.2.1.52), encoded by Despr_1567.

Genes: Despr_2939, MetaCyc_GH80_2989_MONOMER, Despr_0542, MetaCyc_GH80_2863_MONOMER, Despr_0048, Despr_1610, MetaCyc_GH80_1636_MONOMER, Despr_2195, MetaCyc_GH80_2226_MONOMER, Despr_0368, Despr_2814, MetaCyc_GH80_371_MONOMER, MetaCyc_GH80_552_MONOMER, Despr_0532, MetaCyc_GH80_542_MONOMER, Despr_0543, Despr_1028, Despr_2625, MetaCyc_GH80_2670_MONOMER, Despr_1971, MetaCyc_GH80_2000_MONOMER, Despr_1319, Despr_1959, Despr_3199, MetaCyc_GH80_1339_MONOMER, Despr_2467, Despr_0089, Despr_0090, MetaCyc_GH80_91_MONOMER, Despr_2603, MetaCyc_GH80_2648_MONOMER, Despr_1051, MetaCyc_GH80_1070_MONOMER, Despr_0720, Despr_2473, MetaCyc_GH80_2511_MONOMER, Despr_0696, MetaCyc_GH80_707_MONOMER, Despr_1567, Despr_1361, MetaCyc_GH80_553_MONOMER, MetaCyc_GH80_2505_MONOMER

Subsystem: Amino sugar and nucleotide sugar metabolism